Saccharomyces cerevisiae-M-839.6428285154486 (SandraCastilloPriego/CarveFungi): Glycine, serine and threonine metabolism
Organism: Saccharomyces cerevisiae
24 reactions and 24 genes.
The model file names no subsystems; reactions are grouped by the subsystem or pathway that their identifiers have in BiGG, VMH, KEGG or MetaCyc, so a group may be only a fragment of its pathway.

1. 5.10-Methylenetetrahydrofolate:glycine hydroxymethyltransferase (2.1.2.1)
   L-serine zwitterion + (6S)-5,6,7,8-tetrahydrofolate <-> glycine zwitterion + H2O + (6R)-5,10-methylenetetrahydrofolate(2-)  (mitochondrion)
   Genes: NP_009822.4

2. glycine:lipoylprotein oxidoreductase (decarboxylating and acceptor-aminomethylating) (1.4.4.2)
   glycine zwitterion + (R)-lipoamide -> S-aminomethyldihydrolipoamide + CO2  (mitochondrion)
   Genes: NP_013914.1

3. S-aminomethyldihydrolipoylprotein:(6S)-tetrahydrofolate aminomethyltransferase (ammonia-forming) (2.1.2.10)
   S-aminomethyldihydrolipoamide + (6S)-5,6,7,8-tetrahydrofolate + H+ -> (R)-dihydrolipoamide + (6R)-5,10-methylenetetrahydrofolate(2-) + ammonium  (mitochondrion)
   Genes: NP_010302.1

4. succinyl-CoA:glycine C-succinyltransferase (decarboxylating) (2.3.1.37)
   glycine zwitterion + succinyl-CoA -> 5-amino-4-oxopentanoate + CO2 + coenzyme A(4-)  (mitochondrion)
   Genes: NP_010518.1

5. ATP:L-aspartate 4-phosphotransferase (2.7.2.4)
   L-aspartate + ATP(4-) -> 4-phosphonato-L-aspartic acid(2-) + ADP(3-)  (cytosol)
   Genes: NP_010972.1

6. L-Aspartate-4-semialdehyde:NADP+ oxidoreductase (phosphorylating) (1.2.1.11)
   4-phosphonato-L-aspartic acid(2-) + H+ + NADPH(4-) -> L-aspartic acid 4-semialdehyde betaine + NADP(3-) + phosphate  (cytosol)
   Genes: NP_010442.3

7. L-homoserine:NADP+ oxidoreductase (1.1.1.3)
   L-aspartic acid 4-semialdehyde betaine + H+ + NADPH(4-) -> L-homoserine zwitterion + NADP(3-)  (cytosol)
   Genes: NP_012673.3

8. ATP:L-homoserine O-phosphotransferase (2.7.1.39)
   ATP(4-) + L-homoserine zwitterion -> ADP(3-) + H+ + O-phosphonato-L-homoserine(2-)  (cytosol)
   Genes: NP_011890.1

9. O-phospho-L-homoserine phosphate-lyase (adding water L-threonine-forming) (4.2.3.1)
   H2O + O-phosphonato-L-homoserine(2-) -> phosphate + L-threonine zwitterion  (cytosol)
   Genes: NP_009982.1

10. L-threonine ammonia-lyase (4.3.1.17|4.3.1.19)
   L-threonine zwitterion -> 2-oxobutanoate + ammonium  (cytosol)
   Genes: NP_001018030.1

11. choline dehydrogenase (1.1.1.1)
   choline + NADP(3-) -> betaine aldehyde + H+ + NADPH(4-)  (cytosol)
   Genes: NP_014032.1 or NP_009703.3 or NP_010113.1 or NP_011258.2 or NP_014555.1

12. L-Homoserine:NAD+ oxidoreductase (1.1.1.3)
   L-aspartic acid 4-semialdehyde betaine + H+ + NADH(2-) -> L-homoserine zwitterion + NAD(1-)  (cytosol)
   Genes: NP_012673.3

13. choline dehydrogenase (1.1.1.1)
   choline + NAD(1-) -> betaine aldehyde + H+ + NADH(2-)  (cytosol)
   Genes: NP_014032.1 or NP_009703.3 or NP_010113.1 or NP_011258.2 or NP_014555.1

14. 3-Phospho-D-glycerate:NAD+ 2-oxidoreductase (1.1.1.95)
   3-phosphonato-D-glycerate(3-) + NAD(1-) -> 3-phosphonatooxypyruvate(3-) + H+ + NADH(2-)  (cytosol)
   Genes: NP_011004.3 or NP_012191.1

15. 3-Phosphoserine:2-oxoglutarate aminotransferase (2.6.1.52)
   3-phosphonatooxypyruvate(3-) + L-glutamate -> 2-oxoglutarate + O-phosphonato-L-serine  (cytosol)
   Genes: NP_014827.3

16. O-phospho-L-serine phosphohydrolase (3.1.3.3)
   H2O + O-phosphonato-L-serine -> phosphate + L-serine zwitterion  (cytosol)
   Genes: NP_011724.1

17. 5.10-Methylenetetrahydrofolate:glycine hydroxymethyltransferase (2.1.2.1)
   L-serine zwitterion + (6S)-5,6,7,8-tetrahydrofolate <-> glycine zwitterion + H2O + (6R)-5,10-methylenetetrahydrofolate(2-)  (cytosol)
   Genes: NP_013159.1

18. CDP-diacylglycerol:L-serine 3-phosphatidyltransferase (2.7.8.8)
   CDP-diacylglycerol(2-) + L-serine zwitterion -> CMP(2-) + H+ + 3-sn-phosphatidyl-L-serine(1-)  (cytosol)

19. L-serine hydro-lyase [adding 1-C-(indol-3-yl)glycerol 3-phosphate L-tryptophan and glyceraldehyde-3-phosphate-forming] (4.2.1.20)
   (1S,2R)-1-C-(indol-3-yl)glycerol 3-phosphate(2-) + L-serine zwitterion -> D-glyceraldehyde 3-phosphate(2-) + H2O + L-tryptophan zwitterion  (cytosol)
   Genes: NP_011489.1

20. L-serine hydro-lyase (adding homocysteine L-cystathionine-forming) (4.2.1.22)
   L-homocysteine zwitterion + L-serine zwitterion -> L-cystathionine dizwitterion + H2O  (cytosol)
   Genes: NP_011671.3

21. L-cystathionine cysteine-lyase (deaminating 2-oxobutanoate-forming) (4.4.1.1)
   L-cystathionine dizwitterion + H2O -> 2-oxobutanoate + L-cysteine zwitterion + ammonium  (cytosol)
   Genes: NP_009390.1

22. L-serine ammonia-lyase (4.3.1.17|4.3.1.19)
   L-serine zwitterion -> ammonium + pyruvate  (cytosol)
   Genes: NP_001018030.1

23. L-serine ammonia-lyase (4.3.1.17|4.3.1.19)
   L-serine zwitterion -> ammonium + pyruvate  (mitochondrion)
   Genes: NP_011009.1 or NP_001018030.1

24. L-threonine ammonia-lyase (4.3.1.17|4.3.1.19)
   L-threonine zwitterion -> 2-oxobutanoate + ammonium  (mitochondrion)
   Genes: NP_011009.1 or NP_001018030.1

Genes: NP_014032.1, NP_009703.3, NP_010113.1, NP_011258.2, NP_014555.1, NP_012673.3, NP_011004.3, NP_012191.1, NP_010442.3, NP_013914.1, NP_013159.1, NP_009822.4, NP_010302.1, NP_010518.1, NP_014827.3, NP_011890.1, NP_010972.1, NP_011724.1, NP_011489.1, NP_011671.3, NP_009982.1, NP_001018030.1, NP_011009.1, NP_009390.1